Heme synthesis in Vibrio cholerae O1 biovar El Tor str N16961
Subsystem of AGORA2 Vibrio cholerae O1 biovar El Tor str N16961, a genome-scale metabolic model of Vibrio cholerae O1 biovar El Tor str N16961, version 2.01. It holds 8 reactions and 7 genes.

1. Ferrochelatase, Cytosol (FCLTc)
   Fe2+ + Protoporphyrin -> 2 H+ + Protoheme  (cytosol)
   Genes: VC0987

2. glutamate-1-semialdehyde aminotransferase (G1SAT), EC 5.4.3.8
   L-Glutamate 1-semialdehyde <-> 5-Amino-4-oxopentanoate  (cytosol)
   Genes: VC0626

3. Porphobilinogen Synthase (PPBNGS), EC 4.2.1.24
   2 5-Amino-4-oxopentanoate -> 2 H2O + H+ + Porphobilinogen  (cytosol)
   Genes: VC0105

4. Hydroxymethylbilane Synthase (HMBS), EC 2.5.1.61, 4.3.1.8
   H2O + 4 Porphobilinogen -> Hydroxymethylbilane + 4 Ammonium  (cytosol)
   Genes: VC0120

5. Uroporphyrinogen-Iii Synthase (UPP3S), EC 4.2.1.75
   Hydroxymethylbilane -> H2O + Uroporphyrinogen III  (cytosol)
   Genes: VC0119

6. Uroporphyrinogen Decarboxylase (Uroporphyrinogen Iii) (UPPDC1), EC 4.1.1.37
   4 H+ + Uroporphyrinogen III -> 4 CO2 + Coproporphyrinogen III  (cytosol)
   Genes: VC0332

7. Coproporphyrinogen Oxidase (O2 Required) (CPPPGO), EC 1.3.3.3
   Coproporphyrinogen III + 2 H+ + O2 -> 2 CO2 + 2 H2O + Protoporphyrinogen IX  (cytosol)
   Genes: VC0055

8. uroporphyrinogen decarboxylase (uroporphyrinogen I) (UPPDC2b), EC 4.1.1.37
   UroporphyrinogenI + 4 H+ -> 4 CO2 + Coproporphyrinogen I  (cytosol)
   Genes: VC0332